One subsystem of AGORA2 Escherichia coli 2846750, a genome-scale metabolic model of Escherichia coli 2846750, version 2.01: 7 reactions and 10 genes.

1. 2-Dehydro-3-deoxy-L-arabinonate hydro-lyase, EC 4.2.1.43
   2-Dehydro-3-deoxy-L-pentonate => 2,5-Dioxopentanoate + Water  (cytosol)
   Genes: EC2846750_RS10600 or WP_000048190.1

2. L-ascorbate 6-phosphate lactonase, EC 3.1.1.-
   L-ascorbate-6-phosphate + Water => 3-keto-L-gulonate-6-phosphate + proton  (cytosol)
   Genes: EC2846750_RS23210

3. galactarate dehydratase, EC 4.2.1.42
   D-Galactarate => 5-Dehydro-4-deoxy-D-glucarate + Water  (cytosol)
   Genes: EC2846750_RS17095 or (WP_001226602.1 or EC2846750_RS20785)

4. 5-dehydro-4-deoxyglucarate aldolase, EC 4.1.2.20
   5-Dehydro-4-deoxy-D-glucarate => 2-Hydroxy-3-oxopropanoate + Pyruvate  (cytosol)
   Genes: EC2846750_RS17085

5. 2-dehydro-3-deoxyglucarate aldolase (EC 4.1.2.20)
   2-Hydroxy-3-oxopropanoate + Pyruvate <=> 2-Dehydro-3-deoxy-D-glucarate  (cytosol)
   Genes: EC2846750_RS17085

6. glucarate dehydratase, EC 4.2.1.40
   D-glucarate(2-) => 5-Dehydro-4-deoxy-D-glucarate + Water  (cytosol)
   Genes: WP_000098255.1 or WP_000235387.1 or EC2846750_RS14805

7. D-glucarate hydro-lyase, EC 4.2.1.40
   D-glucarate(2-) => 2-Dehydro-3-deoxy-D-glucarate + Water  (cytosol)
   Genes: WP_000098255.1 or WP_000235387.1 or EC2846750_RS14805

Genes: EC2846750_RS10600, WP_000048190.1, EC2846750_RS17085, EC2846750_RS23210, EC2846750_RS17095, WP_001226602.1, EC2846750_RS20785, WP_000098255.1, WP_000235387.1, EC2846750_RS14805

Subsystem: Ascorbate and aldarate metabolism